Cardiolipin Biosynthesis CL(i-12:0/a-15:0/i-17:0/i-14:0)[rac] (SMP0416088)

Organism: Mus musculus
Category: Metabolite Pathway / Metabolic

Description:
Cardiolipin (CL) is an important component of the inner mitochondrial membrane where it constitutes about 20% of the total lipid composition. It is essential for the optimal function of numerous enzymes that are involved in mitochondrial energy metabolism (Wikipedia). Cardiolipin biosynthesis occurs mainly in the mitochondria, but there also exists an alternative synthesis route for CDP-diacylglycerol that takes place in the endoplasmic reticulum. This second route may supplement this pathway. All membrane-localized enzymes are coloured dark green in the image. First, dihydroxyacetone phosphate (or glycerone phosphate) from glycolysis is used by the cytosolic enzyme glycerol-3-phosphate dehydrogenase [NAD(+)] to synthesize sn-glycerol 3-phosphate. Second, the mitochondrial outer membrane enzyme glycerol-3-phosphate acyltransferase esterifies an acyl-group to the sn-1 position of sn-glycerol 3-phosphate to form 1-acyl-sn-glycerol 3-phosphate (lysophosphatidic acid or LPA). Third, the enzyme 1-acyl-sn-glycerol-3-phosphate acyltransferase converts LPA into phosphatidic acid (PA or 1,2-diacyl-sn-glycerol 3-phosphate) by esterifying an acyl-group to the sn-2 position of the glycerol backbone. PA is then transferred to the inner mitochondrial membrane to continue cardiolipin synthesis. Fourth, magnesium-dependent phosphatidate cytidylyltransferase catalyzes the conversion of PA into CDP-diacylglycerol. Fifth, CDP-diacylglycerol--glycerol-3-phosphate 3-phosphatidyltransferase synthesizes phosphatidylglycerophosphate (PGP). Sixth, phosphatidylglycerophosphatase and protein-tyrosine phosphatase dephosphorylates PGP to form phosphatidylglycerol (PG). Last, cardiolipin synthase catalyzes the synthesis of cardiolipin by transferring a phosphatidyl group from a second CDP-diacylglycerol to PG. It requires a divalent metal cation cofactor.

References:
PMID 3027100, PMID 3755721, PMID 3015943, PMID 1721057, PMID 16682971, PMID 16141072